One subsystem of AGORA2 Salmonella enterica subsp enterica serovar Enteritidis str CDC 2010K 1811, a genome-scale metabolic model of Salmonella enterica subsp enterica serovar Enteritidis str CDC 2010K 1811, version 2.01: 6 reactions and 4 genes.

1. L-ascorbate 6-phosphate lactonase, EC 3.1.1.-
   L-ascorbate-6-phosphate + H2O -> 3-keto-L-gulonate-6-phosphate + H+  (cytosol)
   Genes: SEEE1811_RS30245
   MetaNetX MNXR68413

2. galactarate dehydratase, EC 4.2.1.42
   D-Galactarate -> 5-Dehydro-4-deoxy-D-glucarate + H2O  (cytosol)
   Genes: SEEE1811_RS40945
   MetaNetX MNXR2498

3. 5-dehydro-4-deoxyglucarate aldolase, EC 4.1.2.20
   5-Dehydro-4-deoxy-D-glucarate -> 2-Hydroxy-3-oxopropanoate + Pyruvate  (cytosol)
   Genes: SEEE1811_RS40950
   MetaNetX MNXR2674

4. 2-dehydro-3-deoxyglucarate aldolase (EC 4.1.2.20)
   2-Hydroxy-3-oxopropanoate + Pyruvate <-> 2-Dehydro-3-deoxy-D-glucarate  (cytosol)
   Genes: SEEE1811_RS40950
   MetaNetX MNXR6097

5. glucarate dehydratase, EC 4.2.1.40
   D-glucarate(2-) -> 5-Dehydro-4-deoxy-D-glucarate + H2O  (cytosol)
   Genes: SEEE1811_RS33095
   MetaNetX MNXR2675

6. D-glucarate hydro-lyase, EC 4.2.1.40
   D-glucarate(2-) -> 2-Dehydro-3-deoxy-D-glucarate + H2O  (cytosol)
   Genes: SEEE1811_RS33095
   MetaNetX MNXR17798

Genes: SEEE1811_RS40950, SEEE1811_RS30245, SEEE1811_RS40945, SEEE1811_RS33095

Subsystem: Ascorbate and aldarate metabolism